One subsystem of AlgaGEM (anvasquezre/cobrapy_pipeline), a genome-scale metabolic model of an organism or community that the file does not name: 5 reactions and 2 genes.

1. TCM19
   Orthophosphate_c [cytosol] ⇌ Orthophosphate_m [mitochondrion]
   Genes: AT5G12860

2. TCM3
   Pyrophosphate_c [cytosol] ⇌ Pyrophosphate_m [mitochondrion]
   Genes: AT1G20860

3. TCP10
   Orthophosphate_c [cytosol] ⇌ Orthophosphate_p [plastid]
   Genes: AT1G20860

4. TCP26
   Pyrophosphate_c [cytosol] ⇌ Pyrophosphate_p [plastid]
   Genes: AT1G20860

5. TCX10
   Pyrophosphate_c [cytosol] ⇌ Pyrophosphate_x [peroxisome]
   Genes: AT1G20860

Genes: AT5G12860, AT1G20860

Subsystem: Phosphate transporter/Dicarboxylate translocator